Biosynthesis of vancomycin group antibiotics in Leptospira interrogans serovar Lai str. 56601
Subsystem of 189518.3 (emmamglass/PATHGENN), a genome-scale metabolic model of Leptospira interrogans serovar Lai str. 56601. It holds 3 reactions and 3 genes.
The model file names no subsystems; reactions are grouped by the subsystem or pathway that their identifiers have in BiGG, VMH, KEGG or MetaCyc, so a group may be only a fragment of its pathway.
Identifiers like pvd:CFBP1590__4426 are KEGG genes, often of other species, which seem to stand in for this genome's matching genes.

reaction | equation | compartment | EC | gene rule | PMID
rxn04480_c: rxn04480 | dTDP 1-ester with (6R)-5,6-dihydro-4-hydroxy-6-methyl-5-oxo-2H-pyran + Pyridoxamine phosphate <-> dTDP-3-amino-2,3,6-trideoxy-D-threo-hexopyranos-4-ulose + Pyridoxal phosphate | cytosol | - | pvd:CFBP1590__4426 | -
rxn04476_c: rxn04476 | dTDP-3-amino-2,3,6-trideoxy-D-threo-hexopyranos-4-ulose + S-Adenosyl-L-methionine -> dTDP-3-amino-2,3,6-trideoxy-C-methyl-D-erythro-hexopyranos-4-ulose + S-Adenosyl-homocysteine + H+ | cytosol | - | strr:EKD16_15555 | -
rxn04482_c: rxn04482 | (S)-4-Hydroxymandelate + FMN <-> 4-Hydroxybenzoylformate + FMNH2 | cytosol | - | dfg:B0537_05970 | -